Pathway: Pantothenate and CoA biosynthesis - Acetobacter pasteurianus IFO 3283-03
KEGG pathway apf00770
Organism: Acetobacter pasteurianus IFO 3283-03 (Prokaryotes > Bacteria > Alphaproteobacteria > Acetobacter)
Genes are placed on KEGG's reference pathway by orthology. The organism may not use every step.
Class: Metabolism > Metabolism of cofactors and vitamins

Coenzyme A biosynthesis, pantothenate => CoA (module M00120, complete in this genome)
1) Pantothenate => D-4'-Phosphopantothenate. ATP + Pantothenate <=> ADP + D-4'-Phosphopantothenate (R03018, EC 2.7.1.33). Catalysed by type III pantothenate kinase: baf (APA03_16290).
2) D-4'-Phosphopantothenate => (R)-4'-Phosphopantothenoyl-L-cysteine. CTP + D-4'-Phosphopantothenate + L-Cysteine <=> CMP + Diphosphate + (R)-4'-Phosphopantothenoyl-L-cysteine (R04231, EC 6.3.2.5). Catalysed by phosphopantothenoylcysteine decarboxylase / phosphopantothenate---cysteine ligase: APA03_12360.
3) (R)-4'-Phosphopantothenoyl-L-cysteine => Pantetheine 4'-phosphate. (R)-4'-Phosphopantothenoyl-L-cysteine <=> Pantetheine 4'-phosphate + CO2 (R03269, EC 4.1.1.36). Catalysed by phosphopantothenoylcysteine decarboxylase / phosphopantothenate---cysteine ligase: APA03_12360.
4) Pantetheine 4'-phosphate <=> Dephospho-CoA. ATP + Pantetheine 4'-phosphate <=> Diphosphate + Dephospho-CoA (R03035, EC 2.7.7.3). Catalysed by pantetheine-phosphate adenylyltransferase: APA03_24310.
5) Dephospho-CoA => CoA. ATP + Dephospho-CoA <=> ADP + CoA (R00130, EC 2.7.1.24). Catalysed by dephospho-CoA kinase: APA03_08700.

Pyrimidine degradation, uracil => beta-alanine, thymine => 3-aminoisobutanoate (module M00046, complete in this genome)
1) Uracil <=> 5,6-Dihydrouracil. 5,6-Dihydrouracil + NAD+ <=> Uracil + NADH + H+ (R00977, EC 1.3.1.1). Catalysed by dihydropyrimidine dehydrogenase (NAD+) subunit PreT: APA03_21620; dihydropyrimidine dehydrogenase (NAD+) subunit PreA: APA03_21610.
2) 5,6-Dihydrouracil => 3-Ureidopropionate. 5,6-Dihydrouracil + H2O <=> 3-Ureidopropionate (R02269, EC 3.5.2.2). Catalysed by dihydropyrimidinase: APA03_21680.
3) 3-Ureidopropionate => beta-Alanine. 3-Ureidopropionate + H2O <=> beta-Alanine + CO2 + Ammonia (R00905, EC 3.5.1.6). Catalysed by beta-ureidopropionase / N-carbamoyl-L-amino-acid hydrolase: APA03_21600.
4) New starting compound: Thymine => (R)-5,6-Dihydrothymine. (R)-5,6-Dihydrothymine + NAD+ <=> Thymine + NADH + H+ (R11026, EC 1.3.1.1). Catalysed by dihydropyrimidine dehydrogenase (NAD+) subunit PreT: APA03_21620; dihydropyrimidine dehydrogenase (NAD+) subunit PreA: APA03_21610.
5) (R)-5,6-Dihydrothymine => (R)-3-Ureidoisobutyrate. (R)-5,6-Dihydrothymine + H2O <=> (R)-3-Ureidoisobutyrate (R03055, EC 3.5.2.2). Catalysed by dihydropyrimidinase: APA03_21680.
6) (R)-3-Ureidoisobutyrate => (R)-3-Amino-2-methylpropanoate. (R)-3-Ureidoisobutyrate + H2O <=> (R)-3-Amino-2-methylpropanoate + CO2 + Ammonia (R04666, EC 3.5.1.6). Catalysed by beta-ureidopropionase / N-carbamoyl-L-amino-acid hydrolase: APA03_21600.

Pantothenate biosynthesis, valine/L-aspartate => pantothenate (module M00119, partly present)
1) L-Valine <=> 3-Methyl-2-oxobutanoic acid. L-Valine + 2-Oxoglutarate <=> 3-Methyl-2-oxobutanoic acid + L-Glutamate (R01214, EC 2.6.1.42). Catalysed by branched-chain amino acid aminotransferase: APA03_19460, APA03_21420.
2) 3-Methyl-2-oxobutanoic acid => 2-Dehydropantoate. 5,10-Methylenetetrahydrofolate + 3-Methyl-2-oxobutanoic acid + H2O <=> Tetrahydrofolate + 2-Dehydropantoate (R01226, EC 2.1.2.11). Catalysed by 3-methyl-2-oxobutanoate hydroxymethyltransferase: APA03_08560.
3) 2-Dehydropantoate <=> (R)-Pantoate. (R)-Pantoate + NADP+ <=> 2-Dehydropantoate + NADPH + H+ (R02472, EC 1.1.1.169). Catalysed by 2-dehydropantoate 2-reductase: apbA (APA03_12730), apbA (APA03_22010).
4) New starting compound: L-Aspartate => beta-Alanine. Reaction R00489. No gene is listed for this step.
5) (R)-Pantoate + beta-Alanine => Pantothenate. ATP + (R)-Pantoate + beta-Alanine <=> AMP + Diphosphate + Pantothenate (R02473, EC 6.3.2.1). Catalysed by pantoate--beta-alanine ligase: APA03_19480.

Further reactions
- 3-Aminopropanal => beta-Alanine. 3-Aminopropanal + NAD+ + H2O <=> beta-Alanine + NADH + H+ (R00904, EC 1.2.1.3). Catalysed by aldehyde dehydrogenase (NAD+): APA03_20430.
- Pantetheine 4'-phosphate <=> Dephospho-CoA. Dephospho-CoA + H2O <=> Pantetheine 4'-phosphate + AMP (R03036, EC 3.6.1.9). Catalysed by nucleoside triphosphate diphosphatase: mazG (APA03_03320).
- CoA + Apo-[acyl-carrier protein] => Acyl-carrier protein + Adenosine 3',5'-bisphosphate. CoA + Apo-[acyl-carrier protein] <=> Adenosine 3',5'-bisphosphate + Acyl-carrier protein (R01625, EC 2.7.8.7). Catalysed by holo-[acyl-carrier protein] synthase: APA03_06460.
- Pyruvate => (S)-2-Acetolactate. (S)-2-Acetolactate + CO2 <=> 2 Pyruvate (R00226, EC 2.2.1.6). Catalysed by acetolactate synthase I/II/III large subunit: APA03_03810, APA03_19270; acetolactate synthase I/III small subunit: APA03_19260.
- (S)-2-Acetolactate => (R)-2,3-Dihydroxy-3-methylbutanoate. (R)-2,3-Dihydroxy-3-methylbutanoate + NADP+ <=> (S)-2-Acetolactate + NADPH + H+ (R04439, EC 1.1.1.86). Catalysed by ketol-acid reductoisomerase: APA03_19250.
- (R)-2,3-Dihydroxy-3-methylbutanoate => 3-Methyl-2-oxobutanoic acid. (R)-2,3-Dihydroxy-3-methylbutanoate <=> 3-Methyl-2-oxobutanoic acid + H2O (R04441, EC 4.2.1.9). Catalysed by dihydroxy-acid dehydratase: APA03_24800.
- Pantetheine => Pantetheine 4'-phosphate. ATP + Pantetheine <=> ADP + Pantetheine 4'-phosphate (R02971, EC 2.7.1.33). Catalysed by type III pantothenate kinase: baf.
- N-((R)-Pantothenoyl)-L-cysteine => (R)-4'-Phosphopantothenoyl-L-cysteine. ATP + N-((R)-Pantothenoyl)-L-cysteine <=> ADP + (R)-4'-Phosphopantothenoyl-L-cysteine (R04391, EC 2.7.1.33). Catalysed by type III pantothenate kinase: baf.

Modules complete in this genome
- Valine/isoleucine biosynthesis, pyruvate => valine / 2-oxobutanoate => isoleucine (M00019)
- Pyrimidine degradation, uracil => beta-alanine, thymine => 3-aminoisobutanoate (M00046)
- Coenzyme A biosynthesis, pantothenate => CoA (M00120)
